Cardiolipin Biosynthesis CL(15:0/a-17:0/22:0/25:0) (SMP0222691, PW224384)

Organism: Homo sapiens
Category: Metabolite Pathway / Metabolic

Description
Cardiolipin (CL) is an important component of the inner mitochondrial membrane where it constitutes about 20% of the total lipid composition. It is essential for the optimal function of numerous enzymes that are involved in mitochondrial energy metabolism (Wikipedia). Cardiolipin biosynthesis occurs mainly in the mitochondria, but there also exists an alternative synthesis route for CDP-diacylglycerol that takes place in the endoplasmic reticulum. This second route may supplement this pathway. All membrane-localized enzymes are coloured dark green in the image. First, dihydroxyacetone phosphate (or glycerone phosphate) from glycolysis is used by the cytosolic enzyme glycerol-3-phosphate dehydrogenase [NAD(+)] to synthesize sn-glycerol 3-phosphate. Second, the mitochondrial outer membrane enzyme glycerol-3-phosphate acyltransferase esterifies an acyl-group to the sn-1 position of sn-glycerol 3-phosphate to form 1-acyl-sn-glycerol 3-phosphate (lysophosphatidic acid or LPA). Third, the enzyme 1-acyl-sn-glycerol-3-phosphate acyltransferase converts LPA into phosphatidic acid (PA or 1,2-diacyl-sn-glycerol 3-phosphate) by esterifying an acyl-group to the sn-2 position of the glycerol backbone. PA is then transferred to the inner mitochondrial membrane to continue cardiolipin synthesis. Fourth, magnesium-dependent phosphatidate cytidylyltransferase catalyzes the conversion of PA into CDP-diacylglycerol. Fifth, CDP-diacylglycerol--glycerol-3-phosphate 3-phosphatidyltransferase synthesizes phosphatidylglycerophosphate (PGP). Sixth, phosphatidylglycerophosphatase and protein-tyrosine phosphatase dephosphorylates PGP to form phosphatidylglycerol (PG). Last, cardiolipin synthase catalyzes the synthesis of cardiolipin by transferring a phosphatidyl group from a second CDP-diacylglycerol to PG. It requires a divalent metal cation cofactor.

Reactions among these elements
1. Dihydroxyacetone phosphate + NADH => Glycerol 3-phosphate + NAD; catalyst: Glycerol-3-phosphate dehydrogenase [NAD(+)], cytoplasmic (GPD1)
2. CDP-DG(15:0/15:0) + Glycerol 3-phosphate => PGP(15:0/15:0) + Cytidine monophosphate; catalyst: CDP-diacylglycerol--glycerol-3-phosphate 3-phosphatidyltransferase, mitochondrial

Proteins
Glycerol-3-phosphate dehydrogenase [NAD(+)], cytoplasmic (GPD1, P21695); 1-Acyl-sn-glycerol-3-phosphate acyltransferase epsilon (AGPAT5, Q9NUQ2); Phosphatidate cytidylyltransferase 2 (CDS2, O95674); CDP-diacylglycerol--glycerol-3-phosphate 3-phosphatidyltransferase, mitochondrial (PGS1, Q32NB8); Phosphatidylglycerophosphatase and protein-tyrosine phosphatase 1 (PTPMT1, Q8WUK0); Cardiolipin synthase (CRLS1, Q9UJA2); Glycerol-3-phosphate acyltransferase

Genes in the diagram
GPAM

Metabolites
CDP-DG(15:0/15:0); Coenzyme A; Cytidine monophosphate; Cytidine triphosphate; Dihydroxyacetone phosphate; Glycerol 3-phosphate; Hydrogen Ion; LysoPA(15:0/0:0); NAD; NADH; Oleoyl-CoA; PA(15:0/15:0); PG(16:0/16:0); PGP(15:0/15:0); Phosphate; Pyrophosphate; Tetradecanoyl-CoA ; Water

References
PMID 16678169, PMID 21173190, PMID 22409430, PMID 18238778, PMID 24549054, PMID 7772607, PMID 14702039, PMID 17974005